Gut microbiome atlas model msp_0677c: Alanine, aspartate and glutamate metabolism
Organism: Slackia exigua (metagenomic species pangenome msp_0677c)
9 reactions.
The model file names no subsystems; reactions are grouped by the subsystem or pathway that their identifiers have in BiGG, VMH, KEGG or MetaCyc, so a group may be only a fragment of its pathway.

- NADPH + NH3 + 2-Oxoglutarate + H+ → H2O + NADP + L-Glutamate in the cytosol. L-Glutamate:NADP+ oxidoreductase (deaminating) (EC 1.4.1.3, 1.4.1.4), no gene assigned.
- ATP + NH3 + L-Glutamate → ADP + Phosphate + L-Glutamine + H+ in the cytosol. L-Glutamate:ammonia ligase (ADP-forming) (EC 6.3.1.2), no gene assigned.
- H2O + L-Glutamine → NH3 + L-Glutamate in the cytosol. L-Glutamine amidohydrolase (EC 3.5.1.2, 3.5.1.38, 6.3.5.5), no gene assigned.
- 2-Oxoglutarate + L-Alanine ⇌ Pyruvate + L-Glutamate in the cytosol. L-Alanine:2-oxoglutarate aminotransferase (EC 2.6.1.2), no gene assigned.
- 2-Oxoglutarate + L-Aspartate ⇌ L-Glutamate + Oxaloacetate in the cytosol. L-Aspartate:2-oxoglutarate aminotransferase (EC 2.6.1.1), no gene assigned.
- L-Glutamine + D-fructose-6-phosphate → L-Glutamate + D-Glucosamine phosphate in the cytosol. L-Glutamine:D-fructose-6-phosphate aminotransferase (hexose (EC 2.6.1.16), no gene assigned.
- H2O + L-Asparagine → NH3 + L-Aspartate in the cytosol. L-Asparagine amidohydrolase (EC 3.5.1.1, 3.5.1.38), no gene assigned.
- ATP + L-Aspartate + Citrulline ⇌ PPi + AMP + L-Argininosuccinate in the cytosol. L-Citrulline:L-aspartate ligase (AMP-forming) (EC 6.3.4.5), no gene assigned.
- L-Argininosuccinate → L-Arginine + Fumarate in the cytosol. N-(L-Argininosuccinate) arginie-lyase (EC 4.3.2.1), no gene assigned.